Path2Models BMID000000140362: Vitamin B6 metabolism
Organism: Rhodococcus sp. (strain RHA1)
17 reactions and 17 genes.
The model assigns no subsystems; reactions are grouped by the KEGG pathway of their KEGG reaction, so a group may be only a fragment of its pathway. Arrows are two-way because the pipeline did not curate directions.

1. Pyridoxamine-5'-phosphate:oxygen oxidoreductase (deaminating), EC 1.4.3.5
   H2O + pyridoxamine 5'-phosphate(1-) + dioxygen <=> NH4(+) + pyridoxal 5'-phosphate + hydrogen peroxide  (intracellular)
   Genes: RHA1_ro04994 or RHA1_ro05689 or MetaCyc_GJJ1_4991_MONOMER or MetaCyc_GJJ1_5686_MONOMER

2. Pyridoxamine:oxygen oxidoreductase (deaminating), EC 1.4.3.5
   H2O + dioxygen + pyridoxaminium(1+) <=> NH4(+) + hydrogen peroxide + pyridoxal  (intracellular)
   Genes: RHA1_ro04994 or RHA1_ro05689

3. Pyridoxine:oxygen oxidoreductase (deaminating), EC 1.1.3.12, 1.4.3.5
   dioxygen + pyridoxine <=> hydrogen peroxide + pyridoxal  (intracellular)
   Genes: RHA1_ro04994 or RHA1_ro05689

4. Pyridoxine:NADP+ 4-oxidoreductase, EC 1.1.1.65
   H(+) + pyridoxal + NADPH <=> pyridoxine + NADP(+)  (intracellular)
   Genes: RHA1_ro04994 or RHA1_ro05689

5. ATP:pyridoxine 5'-phosphotransferase, EC 2.7.1.-, 2.7.1.35
   H(+) + pyridoxine 5'-phosphate(2-) + ADP <=> ATP + pyridoxine  (intracellular)

6. ATP:pyridoxal 5'-phosphotransferase, EC 2.7.1.35
   H(+) + pyridoxal 5'-phosphate + ADP <=> ATP + pyridoxal  (intracellular)

7. Pyridoxal:NAD+ 4-oxidoreductase, EC 1.1.1.107
   H(+) + NADH(2-) + 4-pyridoxolactone <=> pyridoxal + NAD(+)  (intracellular)
   Genes: MetaCyc_GJJ1_8923_MONOMER or MetaCyc_GJJ1_7493_MONOMER or MetaCyc_GJJ1_7782_MONOMER

8. NAD-dependent threonine 4-phosphate dehydrogenase, EC 1.1.1.262
   2 H(+) + NADH(2-) + (2S)-2-amino-3-oxo-4-(phosphonatooxy)butanoate <=> 4-(phosphonooxy)-L-threonine + NAD(+)  (intracellular)
   Genes: RHA1_ro08178 or RHA1_ro10197 or MetaCyc_GJJ1_8626_MONOMER or MetaCyc_GJJ1_7457_MONOMER

9. 4-phospho-D-erythronate:NAD+ 2-oxidoreductase, EC 1.1.1.290
   H(+) + NADH(2-) + (R)-3-hydroxy-2-oxo-4-(phosphonatoooxy)butanoate <=> 4-O-phosphonato-D-erythronate(3-) + NAD(+)  (intracellular)

10. D-erythrose 4-phosphate:NAD+ oxidoreductase, EC 1.2.1.72
   H2O + D-erythrose 4-phosphate(2-) + NAD(+) <=> 2 H(+) + NADH(2-) + 4-O-phosphonato-D-erythronate(3-)  (intracellular)

11. O-Phospho-4-hydroxy-L-threonine phospho-lyase (adding water), EC 4.2.3.1
   H2O + 4-(phosphonooxy)-L-threonine <=> 4-hydroxy-L-threonine + phosphate  (intracellular)
   Genes: RHA1_ro01487

12. O-Phospho-4-hydroxy-L-threonine:2-oxoglutarate aminotransferase, EC 2.6.1.52
   2-oxoglutarate + 4-(phosphonooxy)-L-threonine <=> (R)-3-hydroxy-2-oxo-4-(phosphonatoooxy)butanoate + L-glutamate  (intracellular)
   Genes: RHA1_ro04992 or MetaCyc_GJJ1_4989_MONOMER

13. Pyridoxal 5-phosphate synthase, EC 4.3.3.6
   H(+) + pyridoxal 5'-phosphate + 3 H2O + L-glutamate + phosphate <=> D-ribulose 5-phosphate(2-) + L-glutamine zwitterion + D-glyceraldehyde 3-phosphate  (intracellular)
   Genes: RHA1_ro06888 or RHA1_ro03587 or RHA1_ro06884

14. Pyridoxine 5-phosphate:oxygen oxidoreductase, EC 1.4.3.5
   dioxygen + pyridoxine 5'-phosphate(2-) <=> pyridoxal 5'-phosphate + hydrogen peroxide  (intracellular)
   Genes: RHA1_ro04994 or RHA1_ro05689 or MetaCyc_GJJ1_4991_MONOMER or MetaCyc_GJJ1_5686_MONOMER

15. ATP:pyridoxal 5'-phosphotransferase, EC 2.7.1.35
   H(+) + pyridoxamine 5'-phosphate(1-) + ADP <=> ATP + pyridoxaminium(1+)  (intracellular)

16. R07406, EC 1.1.1.262
   2 H(+) + (2S)-2-amino-3-oxo-4-(phosphonatooxy)butanoate <=> 3-ammonio-2-oxopropyl phosphate(1-) + CO(2)  (intracellular)

17. pyridoxine 5'-phosphate synthase, EC 2.6.99.2
   H(+) + 2 H2O + pyridoxine 5'-phosphate(2-) + phosphate <=> 3-ammonio-2-oxopropyl phosphate(1-) + 1-deoxy-D-xylulose 5-phosphate(2-)  (intracellular)

Genes: RHA1_ro06888, RHA1_ro03587, RHA1_ro06884, RHA1_ro04994, RHA1_ro05689, MetaCyc_GJJ1_4991_MONOMER, MetaCyc_GJJ1_5686_MONOMER, RHA1_ro01487, RHA1_ro08178, RHA1_ro10197, MetaCyc_GJJ1_8626_MONOMER, MetaCyc_GJJ1_7457_MONOMER, RHA1_ro04992, MetaCyc_GJJ1_4989_MONOMER, MetaCyc_GJJ1_8923_MONOMER, MetaCyc_GJJ1_7493_MONOMER, MetaCyc_GJJ1_7782_MONOMER